Pathway: Styrene degradation - Arthrobacter sp. FB24
KEGG pathway art00643
Organism: Arthrobacter sp. FB24 (Prokaryotes > Bacteria > Actinomycetota > Arthrobacter)
Derived from the reference map by orthology, which does not show that the pathway is active here.
Class: Metabolism > Xenobiotics biodegradation and metabolism

Reactions:
* Acrylamide => Acrylic acid. Acrylic acid + Ammonia <=> Acrylamide + H2O (R05551, EC 3.5.1.4). Catalysed by amidase: Arth_0135.
* 3-Vinylcatechol => 2-Hydroxy-6-oxoocta-2,4,7-trienoate. 3-Vinylcatechol + Oxygen <=> 2-Hydroxy-6-oxoocta-2,4,7-trienoate (R05404, EC 1.13.11.2). Catalysed by catechol 2,3-dioxygenase: Arth_2485.
* 2-Phenylacetamide => Phenylacetic acid. 2-Phenylacetamide + H2O <=> Phenylacetic acid + Ammonia (R02540, EC 3.5.1.4). Catalysed by amidase: Arth_0135.
